One subsystem of Lactobacillus casei LcA strain Actimel (Tjmoutinho/Lactobacillus), a genome-scale metabolic model of Lacticaseibacillus casei LcA: 4 reactions and 8 genes.
The model file names no subsystems; reactions are grouped by the subsystem or pathway that their identifiers have in BiGG, VMH, KEGG or MetaCyc, so a group may be only a fragment of its pathway.

- D-arabino-6-Phospho-hex-3-ulose ⇌ D-fructose-6-phosphate in the cytosol. D-arabino-hex-3-ulose-6-phosphate isomerase (EC 5.3.1.27), encoded by 1312920_._5_._peg_._432 or 1312920_._5_._peg_._462.
- ATP + D-fructose-6-phosphate ⇌ ADP + H+ + D-fructose-1,6-bisphosphate in the cytosol. ATP:D-fructose-6-phosphate 1-phosphotransferase (EC 2.7.1.11), encoded by 1312920_._5_._peg_._1574 or 1312920_._5_._peg_._1414.
- H2O + D-fructose-1,6-bisphosphate → Phosphate + D-fructose-6-phosphate in the cytosol. D-Fructose-1,6-bisphosphate 1-phosphohydrolase (EC 3.1.3.11), encoded by 1312920_._5_._peg_._2208 or 1312920_._5_._peg_._1415.
- D-fructose-1,6-bisphosphate ⇌ Glycerone-phosphate + Glyceraldehyde3-phosphate in the cytosol. D-fructose-1,6-bisphosphate D-glyceraldehyde-3-phosphate-lyase (glycerone-phosphate-forming) (EC 4.1.2.13), encoded by 1312920_._5_._peg_._230 or 1312920_._5_._peg_._512.

Genes: 1312920_._5_._peg_._1574, 1312920_._5_._peg_._1414, 1312920_._5_._peg_._2208, 1312920_._5_._peg_._1415, 1312920_._5_._peg_._230, 1312920_._5_._peg_._512, 1312920_._5_._peg_._432, 1312920_._5_._peg_._462

Subsystem: Methane metabolism